Transport in an organism or community that the file does not name (part 1 of 2)
Subsystem of SRR9221952.asm1 (Gibbons-Lab/2021_microbiome_course_data), a genome-scale metabolic model of an organism or community that the file does not name. It holds 182 reactions and 167 genes.
The model file names no subsystems; reactions are grouped by the subsystem or pathway that their identifiers have in BiGG, VMH, KEGG or MetaCyc, so a group may be only a fragment of its pathway.

1. 2  hydroxymethyl phenol transport inout via proton symport
   2 Hydroxymethyl phenol [extracellular space] + H+ [extracellular space] <=> 2 Hydroxymethyl phenol [cytosol] + H+ [cytosol]

2. 2-Oxobutanoate transport (transport mechanism unknown - evidence from biolog data)
   2-Oxobutanoate [extracellular space] <=> 2-Oxobutanoate [cytosol]

3. 2 Phosphoglycolate transport inout via proton symport
   2-Phosphoglycolate [extracellular space] + H+ [extracellular space] <=> 2-Phosphoglycolate [cytosol] + H+ [cytosol]

4. 3  CMP transport in via proton symport
   3 CMP [extracellular space] + H+ [extracellular space] => 3 CMP [cytosol] + H+ [cytosol]

5. 3 methylbutanoic acid transport H symport
   3 methylbutanoic acid [cytosol] + H+ [cytosol] <=> 3 methylbutanoic acid [extracellular space] + H+ [extracellular space]

6. 3  UMP transport in via proton symport
   3 UMP [extracellular space] + H+ [extracellular space] => 3 UMP [cytosol] + H+ [cytosol]

7. MNXR68734
   4-Hydroxy-benzyl alcohol [extracellular space] <=> 4-Hydroxy-benzyl alcohol [cytosol]

8. Trans-4-Hydroxy-L-proline transport (transport mechanism unknown - evidence from biolog data)
   Trans 4 Hydroxy L proline [extracellular space] <=> Trans 4 Hydroxy L proline [cytosol]

9. N-Acetyl-D-glucosamine transport via PEP:Pyr PTS
   N-Acetyl-D-glucosamine [extracellular space] + Phosphoenolpyruvate [cytosol] => N-Acetyl-D-glucosamine 6-phosphate [cytosol] + Pyruvate [cytosol]
   Genes: k141_1202_113 or (k141_149_22 and k141_149_23) or (k141_1097_29 and k141_149_22 and k141_149_23) or (k141_1097_29 and k141_149_20 and k141_149_22 and k141_149_23)

10. Galactose transport via PTS
   D-Galactose [extracellular space] + Phosphoenolpyruvate [cytosol] <=> D-Galactose 6-phosphate [cytosol] + Pyruvate [cytosol]
   Genes: k141_149_22 and k141_149_23 and k141_252_2 and k141_252_5

11. Lactose transport via PEP:Pyr PTS
   Lactose [extracellular space] + Phosphoenolpyruvate [cytosol] <=> Lactose-6-phosphate [cytosol] + Pyruvate [cytosol]
   Genes: k141_252_2 and k141_252_5

12. Adenosine transport in via proton symport
   Adenosine [extracellular space] + H+ [extracellular space] => Adenosine [cytosol] + H+ [cytosol]
   Genes: k141_1368_163

13. L-alanine transport via ABC system
   L-Alanine [extracellular space] + ATP [cytosol] + H2O [cytosol] => ADP [cytosol] + L-Alanine [cytosol] + H+ [cytosol] + Phosphate [cytosol]
   Genes: k141_1368_140 or k141_409_9 or k141_45_11 or k141_835_51 or (k141_396_156 and k141_566_26)

14. Arbutin transport via PEPPyr PTS
   Arbutin [extracellular space] + Phosphoenolpyruvate [cytosol] => Arbutin 6-phosphate [cytosol] + Pyruvate [cytosol]
   Genes: (k141_149_21 and k141_149_23) or (k141_149_22 and k141_149_23) or (k141_1202_113 and k141_149_22 and k141_149_23)

15. L-arabinose transport via ABC system, EC 3.6.3.17
   L-Arabinose [extracellular space] + ATP [cytosol] + H2O [cytosol] => ADP [cytosol] + L-Arabinose [cytosol] + H+ [cytosol] + Phosphate [cytosol]
   Genes: k141_31_117 and k141_962_89

16. L-arabinose transport via proton symport
   L-Arabinose [extracellular space] + H+ [extracellular space] => L-Arabinose [cytosol] + H+ [cytosol]
   Genes: k141_712_54 or k141_90_14

17. L-ascorbate transport via PEP:Pyr PTS
   L-Ascorbate [extracellular space] + Phosphoenolpyruvate [cytosol] => L-ascorbate-6-phosphate [cytosol] + Pyruvate [cytosol]
   Genes: k141_149_22 and k141_149_23

18. L-aspartate transport via ABC system, EC 3.6.3.21
   L-Aspartate [extracellular space] + ATP [cytosol] + H2O [cytosol] => ADP [cytosol] + L-Aspartate [cytosol] + H+ [cytosol] + Phosphate [cytosol]
   Genes: k141_1368_140 or k141_409_9 or k141_45_11 or k141_835_51 or (k141_835_51 and k141_835_52) or (k141_1273_25 and k141_396_32 and k141_45_12)

19. L aspartate reversible transport via proton symport
   L-Aspartate [extracellular space] + H+ [extracellular space] => L-Aspartate [cytosol] + H+ [cytosol]
   Genes: k141_252_62 or k141_396_169 or k141_920_50

20. Biotin ABC transporter
   ATP [cytosol] + Biotin [extracellular space] + H2O [cytosol] => ADP [cytosol] + Biotin [cytosol] + H+ [cytosol] + Phosphate [cytosol]
   Genes: k141_1381_35 and k141_1381_36 and k141_1381_37 and k141_954_135

21. Calcium efflux  via ABC system, EC 3.6.3.8
   ATP [cytosol] + Calcium [cytosol] + H2O [cytosol] => ADP [cytosol] + Calcium [extracellular space] + H+ [cytosol] + Phosphate [cytosol]
   Genes: k141_31_120 or k141_962_11

22. Calcium transport inout via proton antiporter
   Calcium [cytosol] + H+ [extracellular space] => Calcium [extracellular space] + H+ [cytosol]
   Genes: k141_252_47

23. Cadmium transport out via ABC system, EC 3.6.3.3, 3.6.3.46
   ATP [cytosol] + Cadmium [cytosol] + H2O [cytosol] => ADP [cytosol] + Cadmium [extracellular space] + H+ [cytosol] + Phosphate [cytosol]
   Genes: k141_1202_129 or k141_1202_146

24. Cellobiose transport via ATP transporter
   ATP [cytosol] + Cellobiose [extracellular space] + H2O [cytosol] => ADP [cytosol] + Cellobiose [cytosol] + H+ [cytosol] + Phosphate [cytosol]
   Genes: k141_149_75

25. Choline sulfate transport in via ABC system
   ATP [cytosol] + Choline sulfate [extracellular space] + H2O [cytosol] => ADP [cytosol] + Choline sulfate [cytosol] + H+ [cytosol] + Phosphate [cytosol]
   Genes: k141_712_16 or k141_90_17

26. COAt
   CoA [extracellular space] <=> CoA [cytosol]

27. L-carnitine transport via ABC system
   ATP [cytosol] + L-Carnitine [extracellular space] + H2O [cytosol] => ADP [cytosol] + L-Carnitine [cytosol] + H+ [cytosol] + Phosphate [cytosol]
   Genes: k141_712_16 or k141_90_17

28. L-cysteine transport via ABC system, EC 3.6.3.21
   ATP [cytosol] + L-Cysteine [extracellular space] + H2O [cytosol] => ADP [cytosol] + L-Cysteine [cytosol] + H+ [cytosol] + Phosphate [cytosol]
   Genes: k141_1368_140 or k141_409_9 or k141_45_11 or k141_835_51 or (k141_409_9 and k141_45_11)

29. Cytidine transport in via proton symport
   Cytidine [extracellular space] + H+ [extracellular space] => Cytidine [cytosol] + H+ [cytosol]
   Genes: k141_1368_163

30. Major Facilitator(MFS) TCDB:2.A.1.14.6
   Chloride [extracellular space] <=> Chloride [cytosol]
   Genes: k141_954_51

31. D-alanine transport via proton symport
   D-Alanine [extracellular space] + H+ [extracellular space] => D-Alanine [cytosol] + H+ [cytosol]
   Genes: k141_393_47 or k141_920_55

32. Dodecanoate transport via proton symport
   Dodecanoate (n-C12:0) [periplasm] + H+ [periplasm] => Dodecanoate (n-C12:0) [cytosol] + H+ [cytosol]

33. Dextrin transport in via proton symport
   Dextrin [extracellular space] + H+ [extracellular space] => Dextrin [cytosol] + H+ [cytosol]

34. Dipeptide transport via ABC system  ala asp
   Ala L asp L [extracellular space] + ATP [cytosol] + H2O [cytosol] => ADP [cytosol] + Ala L asp L [cytosol] + H+ [cytosol] + Phosphate [cytosol]
   Genes: k141_1381_10 and k141_1381_11 and k141_1381_9 and k141_954_3

35. Dipeptide transport via ABC system  gly glu
   ATP [cytosol] + Gly glu L [extracellular space] + H2O [cytosol] => ADP [cytosol] + Gly glu L [cytosol] + H+ [cytosol] + Phosphate [cytosol]
   Genes: k141_1381_10 and k141_1381_11 and k141_1381_9 and k141_954_3

36. Dipeptide transport via ABC system  met ala
   ATP [cytosol] + H2O [cytosol] + Met L ala L C8H16N2O3S [extracellular space] => ADP [cytosol] + H+ [cytosol] + Met L ala L C8H16N2O3S [cytosol] + Phosphate [cytosol]
   Genes: k141_1381_10 and k141_1381_11 and k141_1381_9 and k141_954_3

37. Dipeptide transport via ABC system  gly asp
   ATP [cytosol] + Gly asp L [extracellular space] + H2O [cytosol] => ADP [cytosol] + Gly asp L [cytosol] + H+ [cytosol] + Phosphate [cytosol]
   Genes: k141_1381_10 and k141_1381_11 and k141_1381_9 and k141_954_3

38. Dipeptide transport via ABC system  gly pro L
   ATP [cytosol] + Gly pro L C7H12N2O3 [extracellular space] + H2O [cytosol] => ADP [cytosol] + Gly pro L C7H12N2O3 [cytosol] + H+ [cytosol] + Phosphate [cytosol]
   Genes: k141_1381_10 and k141_1381_11 and k141_1381_9 and k141_954_3

39. Dipeptide transport via ABC system  cgly
   ATP [cytosol] + Cys Gly [extracellular space] + H2O [cytosol] => ADP [cytosol] + Cys Gly [cytosol] + H+ [cytosol] + Phosphate [cytosol]
   Genes: k141_1381_10 and k141_1381_11 and k141_1381_9 and k141_954_3

40. Dipeptide transport via ABC system  ala glu
   Ala L glu L [extracellular space] + ATP [cytosol] + H2O [cytosol] => ADP [cytosol] + Ala L glu L [cytosol] + H+ [cytosol] + Phosphate [cytosol]
   Genes: k141_1381_10 and k141_1381_11 and k141_1381_9 and k141_954_3

41. Dipeptide transport via ABC system  gly asn
   ATP [cytosol] + Gly asn L [extracellular space] + H2O [cytosol] => ADP [cytosol] + Gly asn L [cytosol] + H+ [cytosol] + Phosphate [cytosol]
   Genes: k141_1381_10 and k141_1381_11 and k141_1381_9 and k141_954_3

42. 5-Deoxy-D-ribose transport by diffusion
   5'-deoxyribose [cytosol] => 5'-deoxyribose [extracellular space]

43. D-serine transport via proton symport
   H+ [extracellular space] + D-Serine [extracellular space] => H+ [cytosol] + D-Serine [cytosol]
   Genes: k141_920_55

44. 1-deoxy-d-xyluose transport
   1-deoxy-D-xylulose [extracellular space] <=> 1-deoxy-D-xylulose [periplasm]

45. Iron (II) transport via ABC system
   ATP [cytosol] + Fe2+ [extracellular space] + H2O [cytosol] => ADP [cytosol] + Fe2+ [cytosol] + H+ [cytosol] + Phosphate [cytosol]
   Genes: k141_1316_10 or k141_1316_11 or k141_1316_12 or k141_1316_9 or k141_590_23 or k141_920_26 or (k141_1202_22 and k141_1202_23) or (k141_590_22 and k141_590_23) or (k141_1202_21 and k141_1202_22 and k141_1202_23) or (k141_1202_21 and k141_1202_22 and k141_1202_24)

46. Iron transport from ferric-dicitrate via ABC system
   ATP [cytosol] + Fe(III)dicitrate [extracellular space] + H2O [cytosol] => ADP [cytosol] + 2 Citrate [cytosol] + Iron (Fe3+) [cytosol] + H+ [cytosol] + Phosphate [cytosol]
   Genes: k141_1202_22 and k141_1202_24

47. Iron (III) transport via ABC system, EC 3.6.3.30
   ATP [cytosol] + Iron (Fe3+) [extracellular space] + H2O [cytosol] => ADP [cytosol] + Iron (Fe3+) [cytosol] + H+ [cytosol] + Phosphate [cytosol]
   Genes: k141_1202_47 or k141_1202_48 or k141_1202_86 or k141_395_24 or k141_962_48 or (k141_1202_21 and k141_1202_22) or (k141_1202_47 and k141_1202_48) or (k141_1202_47 and k141_1202_86) or (k141_1202_48 and k141_962_48) or (k141_1202_86 and k141_962_48)

48. Iron  III  dicitrate transport via ABC system
   ATP [cytosol] + 2 Citrate [extracellular space] + Iron (Fe3+) [extracellular space] + H2O [cytosol] => ADP [cytosol] + 2 Citrate [cytosol] + Iron (Fe3+) [cytosol] + H+ [cytosol] + Phosphate [cytosol]
   Genes: k141_1202_23 or (k141_1202_22 and k141_1202_23) or (k141_1202_47 and k141_1202_48) or (k141_1056_1 and k141_1202_47 and k141_1202_48)

49. Formate transport in via proton symport
   Formate [extracellular space] + H+ [extracellular space] => Formate [cytosol] + H+ [cytosol]
   Genes: k141_164_22

50. D-fructose transport via PEP:Pyr PTS
   D-Fructose [extracellular space] + Phosphoenolpyruvate [cytosol] => D-Fructose 1-phosphate [cytosol] + Pyruvate [cytosol]
   Genes: k141_31_16 or k141_962_32 or (k141_149_22 and k141_149_23) or (k141_393_3 and k141_393_4) or (k141_393_3 and k141_393_5) or (k141_393_4 and k141_435_6) or (k141_149_22 and k141_149_23 and k141_31_16) or (k141_149_22 and k141_149_23 and k141_393_3) or (k141_149_22 and k141_149_23 and k141_393_4) or (k141_393_3 and k141_393_4 and k141_393_5) or (k141_149_22 and k141_149_23 and k141_393_3 and k141_393_4 and k141_393_5)

51. Fumarate reversible transport via symport
   Fumarate [extracellular space] + H+ [extracellular space] => Fumarate [cytosol] + H+ [cytosol]
   Genes: k141_920_50

52. Galactarate transport in via proton symport
   D Galactarate [extracellular space] + H+ [extracellular space] => D Galactarate [cytosol] + H+ [cytosol]

53. D-Galactarate transport (transport mechanism unknown - evidence from biolog data)
   D-Galactarate [extracellular space] <=> D-Galactarate [cytosol]

54. Galactomannan transport via ABC system
   ATP [cytosol] + Galactomannan(n=4 repeat units mannose, alpha-1,4 man) [extracellular space] + H2O [cytosol] => ADP [cytosol] + Galactomannan(n=4 repeat units mannose, alpha-1,4 man) [cytosol] + H+ [cytosol] + Phosphate [cytosol]
   Genes: k141_1381_11 and k141_1381_9 and k141_149_77 and k141_31_67 and k141_954_5

55. Galactomannan transport via ABC system
   ATP [cytosol] + Galactomannan(n=6 repeat units mannose, alpha-1,4 man) [extracellular space] + H2O [cytosol] => ADP [cytosol] + Galactomannan(n=6 repeat units mannose, alpha-1,4 man) [cytosol] + H+ [cytosol] + Phosphate [cytosol]
   Genes: k141_1381_11 and k141_1381_9 and k141_149_77 and k141_31_67 and k141_954_5

56. Galactitol transport via PEP:Pyr PTS
   Galactitol [extracellular space] + Phosphoenolpyruvate [cytosol] => Galactitol 1-phosphate [cytosol] + Pyruvate [cytosol]
   Genes: k141_149_22 and k141_149_23

57. D-galacturonate transport via proton symport, reversible
   D-Galacturonate [extracellular space] + H+ [extracellular space] => D-Galacturonate [cytosol] + H+ [cytosol]
   Genes: k141_1098_43

58. D-galactose transport via ABC system, EC 3.6.3.17
   ATP [cytosol] + D-Galactose [extracellular space] + H2O [cytosol] => ADP [cytosol] + D-Galactose [cytosol] + H+ [cytosol] + Phosphate [cytosol]
   Genes: k141_1466_2 and k141_1466_3

59. D galactose transport in via proton symport
   D-Galactose [extracellular space] + H+ [extracellular space] => D-Galactose [cytosol] + H+ [cytosol]
   Genes: k141_712_54

60. D-glucosamine transport via PEP:Pyr PTS
   D-Glucosamine [extracellular space] + Phosphoenolpyruvate [cytosol] => D-Glucosamine 6-phosphate [cytosol] + Pyruvate [cytosol]
   Genes: k141_1202_113 or k141_1202_8 or k141_712_69 or (k141_149_22 and k141_149_23) or (k141_149_20 and k141_149_22 and k141_149_23)

61. Glucomannan transport via ABC system
   ATP [cytosol] + Glucomannan (n=4 repeat units, glc beta-1,4 man) [extracellular space] + H2O [cytosol] => ADP [cytosol] + Glucomannan (n=4 repeat units, glc beta-1,4 man) [cytosol] + H+ [cytosol] + Phosphate [cytosol]
   Genes: k141_1381_11 and k141_1381_9 and k141_149_77 and k141_31_67 and k141_954_5

62. Glucomannan transport via ABC system
   ATP [cytosol] + Glucomannan (n=6 repeat units, glc beta-1,4 man) [extracellular space] + H2O [cytosol] => ADP [cytosol] + Glucomannan (n=6 repeat units, glc beta-1,4 man) [cytosol] + H+ [cytosol] + Phosphate [cytosol]
   Genes: k141_1381_11 and k141_1381_9 and k141_149_77 and k141_31_67 and k141_954_5

63. D-gluconate transport via proton symport, reversible
   D-Gluconate [extracellular space] + H+ [extracellular space] => D-Gluconate [cytosol] + H+ [cytosol]
   Genes: k141_409_55

64. D-glucuronate transport via proton symport, reversible
   D-Glucuronate [extracellular space] + H+ [extracellular space] => D-Glucuronate [cytosol] + H+ [cytosol]
   Genes: k141_1098_43

65. D-glucose transport via ABC system, EC 3.6.3.17
   ATP [cytosol] + D-Glucose [extracellular space] + H2O [cytosol] => ADP [cytosol] + D-Glucose [cytosol] + H+ [cytosol] + Phosphate [cytosol]
   Genes: (k141_1466_2 and k141_1466_3) or (k141_712_57 and k141_835_54) or (k141_712_58 and k141_90_13) or (k141_712_57 and k141_712_60 and k141_835_54 and k141_97_22)

66. D-glucose transport via PEP:Pyr PTS
   D-Glucose [extracellular space] + Phosphoenolpyruvate [cytosol] => D-Glucose 6-phosphate [cytosol] + Pyruvate [cytosol]
   Genes: k141_1202_113 or k141_1202_8 or (k141_149_20 and k141_149_21) or (k141_149_22 and k141_149_23) or (k141_149_20 and k141_149_22 and k141_149_23) or (k141_149_22 and k141_149_23 and k141_393_3) or (k141_149_22 and k141_149_23 and k141_393_4) or (k141_149_20 and k141_149_22 and k141_149_23 and k141_954_153)

67. L-glutamine transport via ABC system, EC 3.6.3.21
   ATP [cytosol] + L-Glutamine [extracellular space] + H2O [cytosol] => ADP [cytosol] + L-Glutamine [cytosol] + H+ [cytosol] + Phosphate [cytosol]
   Genes: k141_1368_140 or k141_409_9 or k141_45_11 or k141_712_13 or k141_835_51 or (k141_409_9 and k141_45_11) or (k141_409_9 and k141_835_51) or (k141_409_10 and k141_409_9 and k141_835_52) or (k141_1273_25 and k141_1273_26 and k141_1273_27 and k141_1273_28)

68. Glucan transport via ATP transporter
   ATP [cytosol] + Beta-1,3/1,4-glucan (Barley, n=6, Glc beta1->3,4 Glc) [extracellular space] + H2O [cytosol] => ADP [cytosol] + Beta-1,3/1,4-glucan (Barley, n=6, Glc beta1->3,4 Glc) [cytosol] + H+ [cytosol] + Phosphate [cytosol]

69. Glucan transport via ATP transporter
   ATP [cytosol] + Beta-1,3/1,4-glucan (Barley, n=4, Glc beta1->3,4 Glc) [extracellular space] + H2O [cytosol] => ADP [cytosol] + Beta-1,3/1,4-glucan (Barley, n=4, Glc beta1->3,4 Glc) [cytosol] + H+ [cytosol] + Phosphate [cytosol]

70. L-glutamate transport via ABC system, EC 3.6.3.21
   ATP [cytosol] + L-Glutamate [extracellular space] + H2O [cytosol] => ADP [cytosol] + L-Glutamate [cytosol] + H+ [cytosol] + Phosphate [cytosol]
   Genes: k141_1368_140 or k141_409_9 or k141_45_11 or k141_835_51 or (k141_409_9 and k141_835_51) or (k141_835_51 and k141_835_52) or (k141_1273_25 and k141_396_32 and k141_45_12)

71. L glutamate transport via proton symport  reversible
   L-Glutamate [extracellular space] + H+ [extracellular space] => L-Glutamate [cytosol] + H+ [cytosol]
   Genes: k141_252_62 or k141_396_169 or k141_920_50

72. Na+/glutamate symport
   L-Glutamate [extracellular space] + Sodium [extracellular space] => L-Glutamate [cytosol] + Sodium [cytosol]
   Genes: k141_252_62 or k141_396_169 or k141_920_50

73. Glycine betaine transport via ABC system
   ATP [cytosol] + Glycine betaine [extracellular space] + H2O [cytosol] => ADP [cytosol] + Glycine betaine [cytosol] + H+ [cytosol] + Phosphate [cytosol]
   Genes: k141_106_44 or k141_252_91 or k141_590_30 or k141_90_17 or (k141_90_17 and k141_962_51)

74. Sn-Glycerol 3-phosphate transport via ABC system, EC 3.6.3.20
   ATP [cytosol] + Glycerol 3-phosphate [extracellular space] + H2O [cytosol] => ADP [cytosol] + Glycerol 3-phosphate [cytosol] + H+ [cytosol] + Phosphate [cytosol]
   Genes: (k141_252_26 and k141_252_27 and k141_31_116) or (k141_252_27 and k141_835_54 and k141_90_14)

75. Glycine transport via ABC system
   ATP [cytosol] + Glycine [periplasm] + H2O [cytosol] => ADP [cytosol] + Glycine [cytosol] + H+ [cytosol] + Phosphate [cytosol]
   Genes: k141_106_31 or (k141_45_12 and k141_835_51)

76. Glutathione transport
   ATP [cytosol] + Reduced glutathione [extracellular space] + H2O [cytosol] => ADP [cytosol] + Reduced glutathione [cytosol] + H+ [cytosol] + Phosphate [cytosol]
   Genes: (k141_1381_10 and k141_149_73) or (k141_1381_8 and k141_149_74) or (k141_149_73 and k141_149_74) or (k141_409_9 and k141_45_11) or (k141_409_9 and k141_835_51) or (k141_1381_10 and k141_1381_9 and k141_149_73) or (k141_1381_10 and k141_149_73 and k141_149_75) or (k141_1381_9 and k141_149_73 and k141_149_74) or (k141_149_73 and k141_149_74 and k141_149_75)

77. H2s transport (diffusion)
   Hydrogen sulfide [cytosol] <=> Hydrogen sulfide [extracellular space]
   Genes: none (spontaneous)

78. Bicarbonate transport via ABC
   ATP [cytosol] + H2O [cytosol] + Bicarbonate [extracellular space] => ADP [cytosol] + H+ [cytosol] + Bicarbonate [cytosol] + Phosphate [cytosol]
   Genes: k141_90_17

79. Heme transport via ABC system, EC 3.6.3.41
   ATP [cytosol] + H2O [cytosol] + Protoheme [extracellular space] => ADP [cytosol] + H+ [cytosol] + Protoheme [cytosol] + Phosphate [cytosol]
   Genes: k141_1202_86 or (k141_1202_22 and k141_1202_23)

80. Hexanesulfonate transport via ABC system
   ATP [cytosol] + H2O [cytosol] + Hexanesulfonate [extracellular space] => ADP [cytosol] + H+ [cytosol] + Hexanesulfonate [cytosol] + Phosphate [cytosol]
   Genes: k141_521_1

81. Mercury transport
   Mercury charged 2 [extracellular space] <=> Mercury charged 2 [cytosol]
   Genes: k141_1202_128

82. L-histidine transport via ABC system, EC 3.6.3.21
   ATP [cytosol] + H2O [cytosol] + L-Histidine [extracellular space] => ADP [cytosol] + H+ [cytosol] + L-Histidine [cytosol] + Phosphate [cytosol]
   Genes: k141_1368_140 or k141_409_9 or k141_45_11 or k141_835_51

83. Hydroxymethl pyrimidine phosphate ABC transport
   4-Amino-5-hydroxymethyl-2-methylpyrimidine [extracellular space] + ATP [cytosol] + H2O [cytosol] => 4-Amino-5-hydroxymethyl-2-methylpyrimidine [cytosol] + ADP [cytosol] + H+ [cytosol] + Phosphate [cytosol]
   Genes: k141_97_16 or (k141_97_16 and k141_97_17)

84. Hydroquinone transport inout via proton symport
   H+ [extracellular space] + Hydroquinone [extracellular space] <=> H+ [cytosol] + Hydroquinone [cytosol]

85. Indoleacetaldehyde transport  extracellular
   Indole 3 acetaldehyde [cytosol] <=> Indole 3 acetaldehyde [extracellular space]

86. L-isoleucine transport via ABC system
   ATP [cytosol] + H2O [cytosol] + L-Isoleucine [extracellular space] => ADP [cytosol] + H+ [cytosol] + L-Isoleucine [cytosol] + Phosphate [cytosol]
   Genes: k141_1368_140 or k141_409_9 or k141_45_11 or k141_835_51 or (k141_396_156 and k141_566_26)

87. L isoleucine reversible transport via proton symport
   H+ [extracellular space] + L-Isoleucine [extracellular space] => H+ [cytosol] + L-Isoleucine [cytosol]
   Genes: k141_1097_21

88. Myo-Inositol transport (transport mechanism unknown - evidence from biolog data)
   Myo-Inositol [extracellular space] <=> Myo-Inositol [cytosol]

89. Inositol transport in via ABC transport
   ATP [cytosol] + H2O [cytosol] + Myo-Inositol [extracellular space] => ADP [cytosol] + H+ [cytosol] + Myo-Inositol [cytosol] + Phosphate [cytosol]
   Genes: k141_31_117 and k141_90_15

90. Inosine transport in via proton symport
   H+ [extracellular space] + Inosine [extracellular space] => H+ [cytosol] + Inosine [cytosol]
   Genes: k141_1368_163

91. Lactose transport via ABC system (import)
   ATP [cytosol] + H2O [cytosol] + Lactose [extracellular space] => ADP [cytosol] + H+ [cytosol] + Lactose [cytosol] + Phosphate [cytosol]
   Genes: k141_31_66 or (k141_712_58 and k141_90_13) or (k141_97_22 and k141_97_23)

92. Cysteate transport via ABC system
   L-Cysteate [extracellular space] + ATP [cytosol] + H2O [cytosol] => L-Cysteate [cytosol] + ADP [cytosol] + H+ [cytosol] + Phosphate [cytosol]
   Genes: k141_521_1

93. L-leucine transport via ABC system
   ATP [cytosol] + H2O [cytosol] + L-Leucine [extracellular space] => ADP [cytosol] + H+ [cytosol] + L-Leucine [cytosol] + Phosphate [cytosol]
   Genes: k141_1368_140 or k141_409_9 or k141_45_11 or k141_835_51 or (k141_396_156 and k141_566_26)

94. L-leucine transport in via sodium symport
   L-Leucine [periplasm] + Sodium [periplasm] <=> L-Leucine [cytosol] + Sodium [cytosol]
   Genes: k141_1097_21